# Fatty acid degradation - Brucella melitensis M5-90
KEGG pathway bmg00071
Organism: Brucella melitensis M5-90 (Prokaryotes > Bacteria > Alphaproteobacteria > Brucella)
Derived from the reference map by orthology, which does not show that the pathway is active here.
Class: Metabolism > Lipid metabolism

## beta-Oxidation (module M00087, partly present)
(1) Palmitoyl-CoA => trans-Hexadec-2-enoyl-CoA. Palmitoyl-CoA + FAD <=> trans-Hexadec-2-enoyl-CoA + FADH2 (R01279, EC 1.3.8.7). Catalysed by acyl-CoA dehydrogenase: BM590_B0766.
(2) trans-Hexadec-2-enoyl-CoA <=> (S)-3-Hydroxyhexadecanoyl-CoA. (S)-3-Hydroxyhexadecanoyl-CoA <=> trans-Hexadec-2-enoyl-CoA + H2O (R04738, EC 4.2.1.17). Catalysed by enoyl-CoA hydratase: BM590_A2172, BM590_B0216, BM590_B1077; 3-hydroxyacyl-CoA dehydrogenase / enoyl-CoA hydratase / 3-hydroxybutyryl-CoA epimerase: BM590_B0759.
(3) (S)-3-Hydroxyhexadecanoyl-CoA <=> 3-Oxopalmitoyl-CoA. (S)-3-Hydroxyhexadecanoyl-CoA + NAD+ <=> 3-Oxopalmitoyl-CoA + NADH + H+ (R04737, EC 1.1.1.35). Catalysed by 3-hydroxyacyl-CoA dehydrogenase / enoyl-CoA hydratase / 3-hydroxybutyryl-CoA epimerase: BM590_B0759.
(4) 3-Oxopalmitoyl-CoA <=> Tetradecanoyl-CoA + Acetyl-CoA. Reaction R03991. No gene is listed for this step.
(5) Tetradecanoyl-CoA => trans-Tetradec-2-enoyl-CoA. Tetradecanoyl-CoA + FAD <=> trans-Tetradec-2-enoyl-CoA + FADH2 (R03990, EC 1.3.8.7). Catalysed by acyl-CoA dehydrogenase: BM590_B0766.
(6) trans-Tetradec-2-enoyl-CoA <=> (S)-3-Hydroxytetradecanoyl-CoA. (S)-3-Hydroxytetradecanoyl-CoA <=> trans-Tetradec-2-enoyl-CoA + H2O (R04740, EC 4.2.1.17). Catalysed by enoyl-CoA hydratase: BM590_A2172, BM590_B0216, BM590_B1077; 3-hydroxyacyl-CoA dehydrogenase / enoyl-CoA hydratase / 3-hydroxybutyryl-CoA epimerase: BM590_B0759.
(7) (S)-3-Hydroxytetradecanoyl-CoA <=> 3-Oxotetradecanoyl-CoA. (S)-3-Hydroxytetradecanoyl-CoA + NAD+ <=> 3-Oxotetradecanoyl-CoA + NADH (R04739, EC 1.1.1.35). Catalysed by 3-hydroxyacyl-CoA dehydrogenase / enoyl-CoA hydratase / 3-hydroxybutyryl-CoA epimerase: BM590_B0759.
(8) 3-Oxotetradecanoyl-CoA <=> Lauroyl-CoA + Acetyl-CoA. Reaction R03858. No gene is listed for this step.
(9) Lauroyl-CoA => 2-trans-Dodecenoyl-CoA. Lauroyl-CoA + FAD <=> 2-trans-Dodecenoyl-CoA + FADH2 (R03857, EC 1.3.8.7). Catalysed by acyl-CoA dehydrogenase: BM590_B0766.
(10) 2-trans-Dodecenoyl-CoA <=> (S)-3-Hydroxydodecanoyl-CoA. (S)-3-Hydroxydodecanoyl-CoA <=> 2-trans-Dodecenoyl-CoA + H2O (R04170, EC 4.2.1.17). Catalysed by enoyl-CoA hydratase: BM590_A2172, BM590_B0216, BM590_B1077; 3-hydroxyacyl-CoA dehydrogenase / enoyl-CoA hydratase / 3-hydroxybutyryl-CoA epimerase: BM590_B0759.
(11) (S)-3-Hydroxydodecanoyl-CoA <=> 3-Oxododecanoyl-CoA. (S)-3-Hydroxydodecanoyl-CoA + NAD+ <=> 3-Oxododecanoyl-CoA + NADH + H+ (R04741, EC 1.1.1.35). Catalysed by 3-hydroxyacyl-CoA dehydrogenase / enoyl-CoA hydratase / 3-hydroxybutyryl-CoA epimerase: BM590_B0759.
(12) 3-Oxododecanoyl-CoA <=> Decanoyl-CoA + Acetyl-CoA. Reaction R04742. No gene is listed for this step.
(13) Decanoyl-CoA => trans-Dec-2-enoyl-CoA. Decanoyl-CoA + FAD <=> trans-Dec-2-enoyl-CoA + FADH2 (R04754, EC 1.3.8.7). Catalysed by acyl-CoA dehydrogenase: BM590_B0766.
(14) trans-Dec-2-enoyl-CoA <=> (S)-Hydroxydecanoyl-CoA. (S)-Hydroxydecanoyl-CoA <=> trans-Dec-2-enoyl-CoA + H2O (R04744, EC 4.2.1.17). Catalysed by enoyl-CoA hydratase: BM590_A2172, BM590_B0216, BM590_B1077; 3-hydroxyacyl-CoA dehydrogenase / enoyl-CoA hydratase / 3-hydroxybutyryl-CoA epimerase: BM590_B0759.
(15) (S)-Hydroxydecanoyl-CoA <=> 3-Oxodecanoyl-CoA. Reaction R04743. No gene is listed for this step.
(16) 3-Oxodecanoyl-CoA <=> Octanoyl-CoA + Acetyl-CoA. Reaction R03778. No gene is listed for this step.
(17) Octanoyl-CoA => trans-Oct-2-enoyl-CoA. Octanoyl-CoA + FAD <=> trans-Oct-2-enoyl-CoA + FADH2 (R03777, EC 1.3.8.7). Catalysed by acyl-CoA dehydrogenase: BM590_B0766.
(18) trans-Oct-2-enoyl-CoA <=> (S)-3-Hydroxyoctanoyl-CoA. (S)-3-Hydroxyoctanoyl-CoA <=> trans-Oct-2-enoyl-CoA + H2O (R04746, EC 4.2.1.17). Catalysed by enoyl-CoA hydratase: BM590_A2172, BM590_B0216, BM590_B1077; 3-hydroxyacyl-CoA dehydrogenase / enoyl-CoA hydratase / 3-hydroxybutyryl-CoA epimerase: BM590_B0759.
(19) (S)-3-Hydroxyoctanoyl-CoA <=> 3-Oxooctanoyl-CoA. (S)-3-Hydroxyoctanoyl-CoA + NAD+ <=> 3-Oxooctanoyl-CoA + NADH + H+ (R04745, EC 1.1.1.35). Catalysed by 3-hydroxyacyl-CoA dehydrogenase / enoyl-CoA hydratase / 3-hydroxybutyryl-CoA epimerase: BM590_B0759.
(20) 3-Oxooctanoyl-CoA <=> Hexanoyl-CoA + Acetyl-CoA. Reaction R04747. No gene is listed for this step.
(21) Hexanoyl-CoA => trans-Hex-2-enoyl-CoA. Hexanoyl-CoA + FAD <=> trans-Hex-2-enoyl-CoA + FADH2 (R04751, EC 1.3.8.1, 1.3.8.7). Catalysed by butyryl-CoA dehydrogenase: BM590_B0423; acyl-CoA dehydrogenase: BM590_B0766.
(22) trans-Hex-2-enoyl-CoA <=> (S)-Hydroxyhexanoyl-CoA. (S)-Hydroxyhexanoyl-CoA <=> trans-Hex-2-enoyl-CoA + H2O (R04749, EC 4.2.1.17). Catalysed by enoyl-CoA hydratase: BM590_A2172, BM590_B0216, BM590_B1077; 3-hydroxyacyl-CoA dehydrogenase / enoyl-CoA hydratase / 3-hydroxybutyryl-CoA epimerase: BM590_B0759.
(23) (S)-Hydroxyhexanoyl-CoA <=> 3-Oxohexanoyl-CoA. (S)-Hydroxyhexanoyl-CoA + NAD+ <=> 3-Oxohexanoyl-CoA + NADH + H+ (R04748, EC 1.1.1.35). Catalysed by 3-hydroxyacyl-CoA dehydrogenase / enoyl-CoA hydratase / 3-hydroxybutyryl-CoA epimerase: BM590_B0759.
(24) 3-Oxohexanoyl-CoA <=> Butanoyl-CoA + Acetyl-CoA. Acetyl-CoA + Butanoyl-CoA <=> CoA + 3-Oxohexanoyl-CoA (R01177, EC 2.3.1.9). Catalysed by acetyl-CoA C-acetyltransferase: BM590_A1765, BM590_B0424, BM590_B0760.
(25) Butanoyl-CoA => Crotonoyl-CoA. Butanoyl-CoA + FAD <=> FADH2 + Crotonoyl-CoA (R01175, EC 1.3.8.1, 1.3.8.7). Catalysed by butyryl-CoA dehydrogenase: BM590_B0423; acyl-CoA dehydrogenase: BM590_B0766.
(26) Crotonoyl-CoA <=> (S)-3-Hydroxybutanoyl-CoA. (S)-3-Hydroxybutanoyl-CoA <=> Crotonoyl-CoA + H2O (R03026, EC 4.2.1.17). Catalysed by enoyl-CoA hydratase: BM590_A2172, BM590_B0216, BM590_B1077; 3-hydroxyacyl-CoA dehydrogenase / enoyl-CoA hydratase / 3-hydroxybutyryl-CoA epimerase: BM590_B0759.
(27) (S)-3-Hydroxybutanoyl-CoA <=> Acetoacetyl-CoA. (S)-3-Hydroxybutanoyl-CoA + NAD+ <=> Acetoacetyl-CoA + NADH + H+ (R01975, EC 1.1.1.35). Catalysed by 3-hydroxyacyl-CoA dehydrogenase / enoyl-CoA hydratase / 3-hydroxybutyryl-CoA epimerase: BM590_B0759.
(28) Acetoacetyl-CoA <=> Acetyl-CoA. 2 Acetyl-CoA <=> CoA + Acetoacetyl-CoA (R00238, EC 2.3.1.9). Catalysed by acetyl-CoA C-acetyltransferase: BM590_A1765, BM590_B0424, BM590_B0760.

## Further reactions
Hexadecanoic acid <=> Palmitoyl-CoA. ATP + Hexadecanoic acid + CoA <=> AMP + Palmitoyl-CoA + Diphosphate (R01280, EC 6.2.1.3). Catalysed by long-chain-fatty-acid---CoA ligase: BM590_A0317.
(S)-3-Hydroxybutanoyl-CoA <=> (R)-3-Hydroxybutanoyl-CoA (R03276, EC 5.1.2.3). Catalysed by 3-hydroxyacyl-CoA dehydrogenase / enoyl-CoA hydratase / 3-hydroxybutyryl-CoA epimerase: BM590_B0759.
Glutaryl-CoA => Crotonoyl-CoA. Glutaryl-CoA + FAD <=> FADH2 + Crotonoyl-CoA + CO2 (R02487, EC 1.3.8.6). Catalysed by glutaryl-CoA dehydrogenase: BM590_A1084.
Primary alcohol <=> Aldehyde. Primary alcohol + NAD+ <=> Aldehyde + NADH + H+ (R00623, EC 1.1.1.1). Catalysed by S-(hydroxymethyl)glutathione dehydrogenase / alcohol dehydrogenase: BM590_A0133; alcohol dehydrogenase, propanol-preferring: BM590_A0210, BM590_A1059.
Aldehyde <=> Fatty acid. Aldehyde + NAD+ + H2O <=> Fatty acid + NADH + H+ (R00631, EC 1.2.1.3). Catalysed by aldehyde dehydrogenase (NAD+): BM590_B0640, BM590_B0990, BM590_B1031.
Oxidized rubredoxin => Reduced rubredoxin. 2 Reduced rubredoxin + NAD+ + H+ <=> 2 Oxidized rubredoxin + NADH (R02000, EC 1.18.1.3). Catalysed by 3-phenylpropionate/trans-cinnamate dioxygenase ferredoxin reductase component: BM590_B0695.

## Modules complete in this genome
beta-Oxidation, acyl-CoA synthesis (M00086)
